Cardiolipin Biosynthesis CL(20:2(11Z,14Z)/22:6(4Z,7Z,10Z,13Z,16Z,19Z)/18:1(9Z)/18:0) (SMP0256101)

Organism: Homo sapiens
Category: Metabolite Pathway / Metabolic

Summary
Cardiolipin (CL) is an important component of the inner mitochondrial membrane where it constitutes about 20% of the total lipid composition. It is essential for the optimal function of numerous enzymes that are involved in mitochondrial energy metabolism (Wikipedia). Cardiolipin biosynthesis occurs mainly in the mitochondria, but there also exists an alternative synthesis route for CDP-diacylglycerol that takes place in the endoplasmic reticulum. This second route may supplement this pathway. All membrane-localized enzymes are coloured dark green in the image. First, dihydroxyacetone phosphate (or glycerone phosphate) from glycolysis is used by the cytosolic enzyme glycerol-3-phosphate dehydrogenase [NAD(+)] to synthesize sn-glycerol 3-phosphate. Second, the mitochondrial outer membrane enzyme glycerol-3-phosphate acyltransferase esterifies an acyl-group to the sn-1 position of sn-glycerol 3-phosphate to form 1-acyl-sn-glycerol 3-phosphate (lysophosphatidic acid or LPA). Third, the enzyme 1-acyl-sn-glycerol-3-phosphate acyltransferase converts LPA into phosphatidic acid (PA or 1,2-diacyl-sn-glycerol 3-phosphate) by esterifying an acyl-group to the sn-2 position of the glycerol backbone. PA is then transferred to the inner mitochondrial membrane to continue cardiolipin synthesis. Fourth, magnesium-dependent phosphatidate cytidylyltransferase catalyzes the conversion of PA into CDP-diacylglycerol. Fifth, CDP-diacylglycerol--glycerol-3-phosphate 3-phosphatidyltransferase synthesizes phosphatidylglycerophosphate (PGP). Sixth, phosphatidylglycerophosphatase and protein-tyrosine phosphatase dephosphorylates PGP to form phosphatidylglycerol (PG). Last, cardiolipin synthase catalyzes the synthesis of cardiolipin by transferring a phosphatidyl group from a second CDP-diacylglycerol to PG. It requires a divalent metal cation cofactor.

Reactions among these elements
1. Dihydroxyacetone phosphate + NADH => Glycerol 3-phosphate + NAD; catalysed by Glycerol-3-phosphate dehydrogenase [NAD(+)], cytoplasmic (GPD1)
2. Eicosadienoyl-CoA + Glycerol 3-phosphate => Coenzyme A + LysoPA(20:2(11Z,14Z)/0:0); catalysed by Glycerol-3-phosphate acyltransferase (GPAM)
3. LysoPA(20:2(11Z,14Z)/0:0) + Docosahexaenoyl-CoA => Coenzyme A + PA(20:2(11Z,14Z)/22:6(4Z,7Z,10Z,13Z,16Z,19Z)); catalysed by 1-Acyl-sn-glycerol-3-phosphate acyltransferase epsilon

Proteins
Glycerol-3-phosphate dehydrogenase [NAD(+)], cytoplasmic (GPD1, P21695); 1-Acyl-sn-glycerol-3-phosphate acyltransferase epsilon (AGPAT5, Q9NUQ2); Phosphatidate cytidylyltransferase 2 (CDS2, O95674); CDP-diacylglycerol--glycerol-3-phosphate 3-phosphatidyltransferase, mitochondrial (PGS1, Q32NB8); Phosphatidylglycerophosphatase and protein-tyrosine phosphatase 1 (PTPMT1, Q8WUK0); Cardiolipin synthase (CRLS1, Q9UJA2); Glycerol-3-phosphate acyltransferase

Genes in the diagram
GPAM

Metabolites
CDP-DG(18:1(9Z)/18:0); Coenzyme A; Cytidine monophosphate; Cytidine triphosphate; Dihydroxyacetone phosphate; Docosahexaenoyl-CoA; Eicosadienoyl-CoA; Glycerol 3-phosphate; Hydrogen Ion; LysoPA(20:2(11Z,14Z)/0:0); NAD; NADH; PA(20:2(11Z,14Z)/22:6(4Z,7Z,10Z,13Z,16Z,19Z)); PG(16:0/16:0); Phosphate; Pyrophosphate; Water

References
PMID 16678169, PMID 21173190, PMID 22409430, PMID 18238778, PMID 16460752, PMID 24549054, PMID 7772607, PMID 14702039, PMID 17974005